ccme_p (ZOROLOLO/Chroococcidiopsis_GEM): long chain fatty acid ester synthesis (engineered)
Organism: an organism or community that the file does not name
34 reactions and 8 genes.

- H+ + Pyruvate + TPP => CO2 + 2-Hydroxyethyl-ThPP in the cytosol. pyruvate:thiamin diphosphate acetaldehydetransferase (decarboxylating) (EC 2.2.1.6), encoded by (NZ_CP083761_1_3151 or NZ_CP083761_1_846) and (NZ_CP083761_1_5533 or NZ_CP083761_1_940) and NZ_CP083761_1_814.
- ATP + CoA + Butyrate => PPi + H+ + AMP + Butyryl-CoA in the cytosol. Butanoate:CoA ligase (AMP-forming) (EC 6.2.1.2, 6.2.1.3), encoded by NZ_CP083761_1_2260 or NZ_CP083761_1_5400 or NZ_CP083762_1_683.
- ATP + CoA + Palmitate => PPi + H+ + AMP + Palmitoyl-CoA in the cytosol. Palmitate:CoA ligase (AMP-forming) (EC 6.2.1.2, 6.2.1.3), encoded by NZ_CP083761_1_2260 or NZ_CP083761_1_5400 or NZ_CP083762_1_683.
- ATP + CoA + fa1 => PPi + AMP + fa1coa in the cytosol. FACOAL140(ISO) (EC 6.2.1.2, 6.2.1.3), encoded by NZ_CP083761_1_2260 or NZ_CP083761_1_5400 or NZ_CP083762_1_683.
- ATP + CoA + fa4 => PPi + AMP + fa4coa in the cytosol. FACOAL150(anteiso) (EC 6.2.1.2, 6.2.1.3), encoded by NZ_CP083761_1_2260 or NZ_CP083761_1_5400 or NZ_CP083762_1_683.
- ATP + CoA + fa3 => PPi + AMP + fa3coa in the cytosol. FACOAL150(ISO) (EC 6.2.1.2, 6.2.1.3), encoded by NZ_CP083761_1_2260 or NZ_CP083761_1_5400 or NZ_CP083762_1_683.
- ATP + CoA + fa6 => PPi + AMP + fa6coa in the cytosol. FACOAL160(ISO) (EC 6.2.1.2, 6.2.1.3), encoded by NZ_CP083761_1_2260 or NZ_CP083761_1_5400 or NZ_CP083762_1_683.
- ATP + CoA + fa12 => PPi + AMP + fa12coa in the cytosol. FACOAL170(anteiso) (EC 6.2.1.2, 6.2.1.3), encoded by NZ_CP083761_1_2260 or NZ_CP083761_1_5400 or NZ_CP083762_1_683.
- ATP + CoA + fa11 => PPi + AMP + fa11coa in the cytosol. FACOAL170(ISO) (EC 6.2.1.2, 6.2.1.3), encoded by NZ_CP083761_1_2260 or NZ_CP083761_1_5400 or NZ_CP083762_1_683.
- ATP + CoA + Myristic acid => PPi + H+ + AMP + Myristoyl-CoA in the cytosol. acyl-coenzyme A ligase (EC 6.2.1.2, 6.2.1.3), encoded by NZ_CP083761_1_2260 or NZ_CP083761_1_5400 or NZ_CP083762_1_683.
- ATP [cytosol] + CoA [cytosol] + H+ [extracellular space] + Decanoate [extracellular space] => PPi [cytosol] + 2 H+ [cytosol] + AMP [cytosol] + Decanoyl-CoA [cytosol]. fatty-acid-CoA ligase (decanoate transport via vectoral Co-A coupling) (EC 6.2.1.2, 6.2.1.3), encoded by NZ_CP083761_1_2260 or NZ_CP083761_1_5400 or NZ_CP083762_1_683.
- ATP [cytosol] + CoA [cytosol] + H+ [extracellular space] + ddca [extracellular space] => PPi [cytosol] + 2 H+ [cytosol] + AMP [cytosol] + Lauroyl-CoA [cytosol]. fatty-acid-CoA ligase (dodecanoate transport via vectoral Co-A coupling) (EC 6.2.1.2, 6.2.1.3), encoded by NZ_CP083761_1_2260 or NZ_CP083761_1_5400 or NZ_CP083762_1_683.
- ATP [cytosol] + CoA [cytosol] + H+ [extracellular space] + Myristic acid [extracellular space] => PPi [cytosol] + 2 H+ [cytosol] + AMP [cytosol] + Myristoyl-CoA [cytosol]. fatty-acid-CoA ligase (tetradecanoate transport via vectoral Co-A coupling) (EC 6.2.1.2, 6.2.1.3), encoded by NZ_CP083761_1_2260 or NZ_CP083761_1_5400 or NZ_CP083762_1_683.
- ATP [cytosol] + CoA [cytosol] + H+ [extracellular space] + tetradecenoate [extracellular space] => PPi [cytosol] + H+ [cytosol] + AMP [cytosol] + Tetradecenoyl-CoA [cytosol]. fatty-acid-CoA ligase (tetradecenoate transport via vectoral Co-A coupling) (EC 6.2.1.2, 6.2.1.3), encoded by NZ_CP083761_1_2260 or NZ_CP083761_1_5400 or NZ_CP083762_1_683.
- ATP [cytosol] + CoA [cytosol] + H+ [extracellular space] + Palmitate [extracellular space] => PPi [cytosol] + 2 H+ [cytosol] + AMP [cytosol] + Palmitoyl-CoA [cytosol]. fatty-acid-CoA ligase (hexadecanoate transport via vectoral Co-A coupling) (EC 6.2.1.2, 6.2.1.3), encoded by NZ_CP083761_1_2260 or NZ_CP083761_1_5400 or NZ_CP083762_1_683.
- ATP [cytosol] + CoA [cytosol] + H+ [extracellular space] + hexadecenoate [extracellular space] => PPi [cytosol] + H+ [cytosol] + AMP [cytosol] + Hexadecenoyl-CoA [cytosol]. fatty-acid-CoA ligase (hexadecenoate transport via vectoral Co-A coupling) (EC 6.2.1.2, 6.2.1.3), encoded by NZ_CP083761_1_2260 or NZ_CP083761_1_5400 or NZ_CP083762_1_683.
- ATP [cytosol] + CoA [cytosol] + H+ [extracellular space] + ocdca [extracellular space] => PPi [cytosol] + 2 H+ [cytosol] + AMP [cytosol] + strcoa [cytosol]. fatty-acid-CoA ligase (octadecanoate transport via vectoral Co-A coupling) (EC 6.2.1.2, 6.2.1.3), encoded by NZ_CP083761_1_2260 or NZ_CP083761_1_5400 or NZ_CP083762_1_683.
- ATP [cytosol] + CoA [cytosol] + H+ [extracellular space] + octadecenoate [extracellular space] => PPi [cytosol] + H+ [cytosol] + AMP [cytosol] + Octadecenoyl-CoA [cytosol]. fatty-acid-CoA ligase (octadecenoate transport via vectoral Co-A coupling) (EC 6.2.1.2, 6.2.1.3), encoded by NZ_CP083761_1_2260 or NZ_CP083761_1_5400 or NZ_CP083762_1_683.
- ATP [cytosol] + CoA [cytosol] + H+ [extracellular space] + Hexanoate [extracellular space] => PPi [cytosol] + 2 H+ [cytosol] + AMP [cytosol] + Hexanoyl-CoA [cytosol]. fatty-acid-CoA ligase (hexanoate transport via vectoral Co-A coupling) (EC 6.2.1.2, 6.2.1.3), encoded by NZ_CP083761_1_2260 or NZ_CP083761_1_5400 or NZ_CP083762_1_683.
- ATP [cytosol] + CoA [cytosol] + H+ [extracellular space] + octanoate [extracellular space] => PPi [cytosol] + 2 H+ [cytosol] + AMP [cytosol] + Octanoyl-CoA [cytosol]. fatty-acid-CoA ligase (octanoate transport via vectoral Co-A coupling) (EC 6.2.1.2, 6.2.1.3), encoded by NZ_CP083761_1_2260 or NZ_CP083761_1_5400 or NZ_CP083762_1_683.
- ATP + CoA + octanoate => PPi + H+ + AMP + Octanoyl-CoA in the cytosol. octanoyl-CoA ligase (EC 6.2.1.2, 6.2.1.3), encoded by NZ_CP083761_1_2260 or NZ_CP083761_1_5400 or NZ_CP083762_1_683.
- ATP + CoA + octadecynoate => PPi + AMP + Octadecynoyl-CoA in the cytosol. fatty-acid--CoA ligase (octadecynoate) (EC 6.2.1.2, 6.2.1.3), encoded by NZ_CP083761_1_2260 or NZ_CP083761_1_5400 or NZ_CP083762_1_683.
- ATP + CoA + ocdca => PPi + H+ + AMP + strcoa in the cytosol. acyl-coenzyme A ligase (EC 6.2.1.2, 6.2.1.3), encoded by NZ_CP083761_1_2260 or NZ_CP083761_1_5400 or NZ_CP083762_1_683.
- ATP + CoA + ddca => PPi + H+ + AMP + Lauroyl-CoA in the cytosol. acyl-coenzyme A ligase (EC 6.2.1.2, 6.2.1.3), encoded by NZ_CP083761_1_2260 or NZ_CP083761_1_5400 or NZ_CP083762_1_683.
- ATP + CoA + Decanoate => PPi + H+ + AMP + Decanoyl-CoA in the cytosol. fatty-acid--CoA ligase (decanoate), peroxisomal (EC 6.2.1.2, 6.2.1.3), encoded by NZ_CP083761_1_2260 or NZ_CP083761_1_5400 or NZ_CP083762_1_683.
- ATP + CoA + Fatty acid (Iso-C16:1) <=> PPi + H+ + AMP + Iso-C16:1 CoA in the cytosol. fatty-acid--CoA ligase (Iso-C16:1) (EC 6.2.1.2, 6.2.1.3), encoded by NZ_CP083761_1_2260 or NZ_CP083761_1_5400 or NZ_CP083762_1_683.
- ATP + CoA + Fatty acid (Anteiso-C17:1) <=> PPi + H+ + AMP + Anteiso-C17:1 CoA in the cytosol. fatty-acid--CoA ligase (anteiso-C17:1) (EC 6.2.1.2, 6.2.1.3), encoded by NZ_CP083761_1_2260 or NZ_CP083761_1_5400 or NZ_CP083762_1_683.
- ATP + CoA + Fatty acid (Iso-C17:1) <=> PPi + H+ + AMP + Iso-C17:1 CoA in the cytosol. fatty-acid--CoA ligase (Iso-C17:1) (EC 6.2.1.2, 6.2.1.3), encoded by NZ_CP083761_1_2260 or NZ_CP083761_1_5400 or NZ_CP083762_1_683.
- ATP + CoA + fa1 => PPi + AMP + Iso-C14:0 CoA in the cytosol. fatty-acid--CoA ligase (Iso-C14:0) (EC 6.2.1.2, 6.2.1.3), encoded by NZ_CP083761_1_2260 or NZ_CP083761_1_5400 or NZ_CP083762_1_683.
- ATP + CoA + fa4 => PPi + AMP + Anteiso-C15:0 CoA in the cytosol. fatty-acid--CoA ligase (anteiso-C15:0) (EC 6.2.1.2, 6.2.1.3), encoded by NZ_CP083761_1_2260 or NZ_CP083761_1_5400 or NZ_CP083762_1_683.
- ATP + CoA + fa3 => PPi + AMP + Iso-C15:0 CoA in the cytosol. fatty-acid--CoA ligase (Iso-C15:0) (EC 6.2.1.2, 6.2.1.3), encoded by NZ_CP083761_1_2260 or NZ_CP083761_1_5400 or NZ_CP083762_1_683.
- ATP + CoA + fa6 => PPi + AMP + Iso-C16:0 CoA in the cytosol. fatty-acid--CoA ligase (Iso-C16:0) (EC 6.2.1.2, 6.2.1.3), encoded by NZ_CP083761_1_2260 or NZ_CP083761_1_5400 or NZ_CP083762_1_683.
- ATP + CoA + fa11 => PPi + AMP + Iso-C17:0 CoA in the cytosol. fatty-acid--CoA ligase (Iso-C17:0) (EC 6.2.1.2, 6.2.1.3), encoded by NZ_CP083761_1_2260 or NZ_CP083761_1_5400 or NZ_CP083762_1_683.
- ATP + CoA + Oleate => PPi + H+ + AMP + cis-octadec-9-enoyl-coa in the cytosol. acyl coa transferase (c18:1(c9)) (EC 6.2.1.2, 6.2.1.3), encoded by NZ_CP083761_1_2260 or NZ_CP083761_1_5400 or NZ_CP083762_1_683.